output_orthofinder_from_CFT073 (PaulineGHG/aucomana): chitin degradation to ethanol
Organism: an organism or community that the file does not name
3 reactions and 4 genes.

1. Acetyl-coenzyme A synthetase (ACETATE--COA-LIGASE-RXN)
   CoA + ATP + acetate → acetyl-CoA + diphosphate + AMP  (cytosol)
   Genes: UTI89_C4659

2. Malate synthase G (MALSYN-RXN)
   glyoxylate + acetyl-CoA + H2O → H+ + (S)-malate + CoA  (cytosol)
   Genes: (UTI89_C4573) or (UTI89_C3392)

3. NAD-dependent malic enzyme (1.1.1.39-RXN)
   (S)-malate + NAD+ → pyruvate + CO2 + NADH  (cytosol)
   Genes: UTI89_C1697